Lysine metabolism in Saccharomyces cerevisiae
Subsystem of Lahtvee2016 - Automatically generated model for S. cerevisiae - etoh40_2 (BioModels MODEL1511100004), a genome-scale metabolic model of Saccharomyces cerevisiae. It holds 8 reactions.

1. 2-aminoadipate transaminase (U51__OLD), EC 2.6.1.39
   L-glutamate + 2-oxoadipate <-> 2-oxoglutarate + L-2-aminoadipate  (cytosol)

2. Saccharopine dehydrogenase [NAD+, L-lysine-forming] (r0690), EC 1.5.1.7
   L-saccharopine + NAD(+) + H2O <-> NADH + 2-oxoglutarate + L-lysine  (cytosol)

3. L-aminoadipate-semialdehyde dehydrogenase (r0686), EC 1.2.1.31
   ATP + NADPH + L-2-aminoadipate -> AMP + NADP(+) + L-2-aminoadipate 6-semialdehyde + diphosphate  (cytosol)

4. Saccharopine dehydrogenase [NADP+, L-glutamate-forming] (r0687), EC 1.5.1.10
   NADPH + L-glutamate + L-2-aminoadipate 6-semialdehyde <-> L-saccharopine + NADP(+) + H2O  (cytosol)

5. L-aminoadipate-semialdehyde dehydrogenase (LYS2_2_OLD), EC 1.2.1.31
   ATP + NADH + L-2-aminoadipate -> AMP + NAD(+) + L-2-aminoadipate 6-semialdehyde + diphosphate  (cytosol)

6. Homoisocitrate dehydrogenase, mitochondrial (LYS12_OLD), EC 1.1.1.87
   NAD(+) + homoisocitrate <-> NADH + 2-oxoadipate + CO2  (mitochondria)

7. Homoaconitase, mitochondrial (r0685), EC 4.2.1.36
   homoisocitrate <-> but-1-ene-1,2,4-tricarboxylate + H2O  (mitochondria)

8. 2-methylcitrate dehydratase (r0684), EC 4.2.1.79
   homocitrate <-> but-1-ene-1,2,4-tricarboxylate + H2O  (mitochondria)